One subsystem of CLIB215 (cdanielmachado/yeast_36_strains), a genome-scale metabolic model of Saccharomyces cerevisiae S288C: 16 reactions and 15 genes.
The model file names no subsystems; reactions are grouped by the subsystem or pathway that their identifiers have in BiGG, VMH, KEGG or MetaCyc, so a group may be only a fragment of its pathway.

reaction | equation | compartment | EC | gene rule | PMID
Cystathione b lyase  peroxisomal | L-Cystathionine + H2O => L-Homocysteine + Ammonium + Pyruvate | peroxisome/glyoxysome | 4.4.1.8 | STR3 [YGL184C] | -
Homoserine O trans acetylase | Acetyl-CoA + L-Homoserine <=> O Acetyl L homoserine + CoA | cytosol | 2.3.1.31 | MET2 [YNL277W] | -
O acetylhomoserine  thiol  lyase | O Acetyl L homoserine + Methanethiol => Acetate + H+ + L-Methionine | cytosol | 2.5.1.49 | MET17 [YLR303W] | -
Methionine adenosyltransferase | ATP + H2O + L-Methionine => S-Adenosyl-L-methionine + Phosphate + Diphosphate | cytosol | 2.5.1.6 | SAM2 [YDR502C] or SAM1 [YLR180W] | -
Diphthine synthase | S-Adenosyl-L-methionine + 2 3 Carboxy 3 aminopropyl L histidine => S-Adenosyl-L-homocysteine + 2 3 Carboxy 3 methylammonio propyl L histidine + H+ | cytosol | 2.1.1.98 | DPH5 [YLR172C] | -
Adenosylhomocysteinase | S-Adenosyl-L-homocysteine + H2O => Adenosine + L-Homocysteine | cytosol | 3.3.1.1 | SAH1 [YER043C] | -
Cystathionine beta synthase | L-Homocysteine + L-Serine => L-Cystathionine + H2O | cytosol | 4.2.1.22 | CYS4 [YGR155W] | -
Cystathionine g lyase | L-Cystathionine + H2O => 2-Oxobutanoate + L-Cysteine + Ammonium | cytosol | 4.4.1.1 | CYS3 [YAL012W] | -
O succinylhomoserine lyase  elimination   reversible | H2O + O-Succinyl-L-homoserine <=> 2-Oxobutanoate + H+ + Ammonium + Succinate | cytosol | 2.5.1.48, 4.2.99.9, 4.3.1 | YML082W | -
Metb1 (rev) | O Acetyl L homoserine + L-Cysteine => Acetate + L-Cystathionine + H+ | cytosol | 2.5.1.48 | STR2 [YJR130C] | -
Cystathionine b-lyase | L-Cystathionine + H2O => L-Homocysteine + Ammonium + Pyruvate | cytosol | 4.4.1.8 | IRC7 [YFR055W] | -
Homocysteine S-methyltransferase | S-Adenosyl-L-methionine + L-Homocysteine => S-Adenosyl-L-homocysteine + H+ + L-Methionine | cytosol | 2.1.1, 2.1.1.10 | SAM4 [YPL273W] or MHT1 [YLL062C] | -
Methionine synthase | 5-Methyltetrahydrofolate + L-Homocysteine => H+ + L-Methionine + 5,6,7,8-Tetrahydrofolate | cytosol | 2.1.1.13 | MET6 [YER091C] | -
5 methyltetrahydropteroyltriglutamate homocysteine S methyltransferase | L-Homocysteine + 5 Methyltetrahydropteroyltri L glutamate => Tetrahydropteroyltri L glutamate + L-Methionine | cytosol | 2.1.1.14 | MET6 [YER091C] | -
O-succinylhomoserine lyase (L-cysteine) | L-Cysteine + O-Succinyl-L-homoserine => L-Cystathionine + H+ + Succinate | cytosol | 2.5.1.48 | - | -
O acetylhomoserine  thiol  lyase | O Acetyl L homoserine + Hydrogen sulfide => Acetate + H+ + L-Homocysteine | cytosol | 2.5.1.49 | MET17 [YLR303W] | -

Genes: SAH1, MET17, CYS3, IRC7, STR3, CYS4, DPH5, SAM4, MHT1, MET2, SAM2, SAM1, STR2, MET6, YML082W

Subsystem: Methionine Metabolism